aerobic respiration III (alternative oxidase pathway) in Ectocarpus
Subsystem of phaeogem Ectocarpus sp2 MALE, a genome-scale metabolic model of Ectocarpus. It holds 3 reactions and 44 genes.

1. NADH dehydrogenase (ubiquinone-8 )
   NADH [cytosol] + a ubiquinone [cytosol] + 5 H+ [cytosol] <=> 4 H+ [extracellular] + NAD+ [cytosol] + a ubiquinol [cytosol]
   Genes: (Ecto_sp2_M_contig2920_7929_1) or (Ecto_sp2_M_contig8815_15799_1) or (Ecto_sp2_M_contig153_3507_1) or (Ecto_sp2_M_contig7592_14606_1) or (Ecto_sp2_M_contig6974_13963_1) or (Ecto_sp2_M_contig428_10347_1) or (Ecto_sp2_M_contig2529_7038_1) or (Ecto_sp2_M_contig29_7872_1) or (Ecto_sp2_M_contig7568_14585_1) or (Ecto_sp2_M_contig5222_11711_1) or (Ecto_sp2_M_contig3931_9809_1) or (Ecto_sp2_M_contig1068_539_1) or (Ecto_sp2_M_contig12923_2143_1) or (Ecto_sp2_M_contig2023_5536_1) or (Ecto_sp2_M_contig303_8187_1 and Ecto_sp2_M_contig1934_5238_1) or (Ecto_sp2_M_contig1198_1511_1) or (Ecto_sp2_M_contig561_12260_1) or (Ecto_sp2_M_contig894_15912_1) or (Ecto_sp2_M_contig1389_2738_1) or (Ecto_sp2_M_contig1386_2714_1) or (Ecto_sp2_M_contig6968_13952_1) or (Ecto_sp2_M_contig823_15208_1) or (Ecto_sp2_M_contig4013_9953_1) or (Ecto_sp2_M_contig2149_5969_1) or (Ecto_sp2_M_contig3013_8156_1) or (Ecto_sp2_M_contig27838_7613_1) or (Ecto_sp2_M_contig8815_15797_1) or (Ecto_sp2_M_contig1934_5238_1) or (Ecto_sp2_M_contig6413_13296_1 and Ecto_sp2_M_contig2920_7927_1) or (Ecto_sp2_M_contig3931_9809_1 and Ecto_sp2_M_contig13982_2796_1) or (Ecto_sp2_M_contig7162_14169_1) or (Ecto_sp2_M_contig10696_548_1) or (Ecto_sp2_M_contig11008_804_1) or (Ecto_sp2_M_contig1068_533_1) or (Ecto_sp2_M_contig2920_7929_1 and Ecto_sp2_M_contig6413_13293_1) or (Ecto_sp2_M_contig1068_539_1 and Ecto_sp2_M_contig11008_804_1) or (Ecto_sp2_M_contig1304_2216_1) or (Ecto_sp2_M_contig1068_533_1 and Ecto_sp2_M_contig8815_15799_1) or (Ecto_sp2_M_contig2920_7929_1 and Ecto_sp2_M_contig6413_13293_1 and Ecto_sp2_M_contig13982_2797_1) or (Ecto_sp2_M_contig6413_13296_1) or (Ecto_sp2_M_contig13982_2797_1) or (Ecto_sp2_M_contig2920_7927_1) or (Ecto_sp2_M_contig442_10549_1)

2. cyanide-insensitive oxidase
   2 a ubiquinol + dioxygen => 2 a ubiquinone + 2 H2O  (cytosol)
   Genes: (Ecto_sp2_M_contig2479_6894_1) or (Ecto_sp2_M_contig11788_1356_1)

3. succinate dehydrogenase (irreversible)
   succinate + a ubiquinone => a ubiquinol + fumarate  (cytosol)
   Genes: (Ecto_sp2_M_contig2917_7918_1) or (Ecto_sp2_M_contig386_9688_1) or (Ecto_sp2_M_contig9335_16264_1)

Genes: Ecto_sp2_M_contig2920_7929_1, Ecto_sp2_M_contig8815_15799_1, Ecto_sp2_M_contig153_3507_1, Ecto_sp2_M_contig7592_14606_1, Ecto_sp2_M_contig6974_13963_1, Ecto_sp2_M_contig428_10347_1, Ecto_sp2_M_contig2529_7038_1, Ecto_sp2_M_contig29_7872_1, Ecto_sp2_M_contig7568_14585_1, Ecto_sp2_M_contig5222_11711_1, Ecto_sp2_M_contig3931_9809_1, Ecto_sp2_M_contig1068_539_1, Ecto_sp2_M_contig12923_2143_1, Ecto_sp2_M_contig2023_5536_1, Ecto_sp2_M_contig303_8187_1, Ecto_sp2_M_contig1934_5238_1, Ecto_sp2_M_contig1198_1511_1, Ecto_sp2_M_contig561_12260_1, Ecto_sp2_M_contig894_15912_1, Ecto_sp2_M_contig1389_2738_1, Ecto_sp2_M_contig1386_2714_1, Ecto_sp2_M_contig6968_13952_1, Ecto_sp2_M_contig823_15208_1, Ecto_sp2_M_contig4013_9953_1, Ecto_sp2_M_contig2149_5969_1, Ecto_sp2_M_contig3013_8156_1, Ecto_sp2_M_contig27838_7613_1, Ecto_sp2_M_contig8815_15797_1, Ecto_sp2_M_contig6413_13296_1, Ecto_sp2_M_contig2920_7927_1, Ecto_sp2_M_contig13982_2796_1, Ecto_sp2_M_contig7162_14169_1, Ecto_sp2_M_contig10696_548_1, Ecto_sp2_M_contig11008_804_1, Ecto_sp2_M_contig1068_533_1, Ecto_sp2_M_contig6413_13293_1, Ecto_sp2_M_contig1304_2216_1, Ecto_sp2_M_contig13982_2797_1, Ecto_sp2_M_contig442_10549_1, Ecto_sp2_M_contig2479_6894_1, Ecto_sp2_M_contig11788_1356_1, Ecto_sp2_M_contig2917_7918_1, Ecto_sp2_M_contig386_9688_1, Ecto_sp2_M_contig9335_16264_1